# Cardiolipin Biosynthesis CL(14:0/15:1(9Z)/15:1(9Z)/22:1(9Z)) (PW008900)

Organism: Saccharomyces cerevisiae S288C
Source: YMDB

## Reactions of these enzymes among the pathway's metabolites
1. PA(14:0/15:1(9Z)) + Hydrogen Ion + Cytidine triphosphate => Pyrophosphate + CDP-DG(14:0/15:1(9Z)); enzyme: Phosphatidate cytidylyltransferase (CDS1), Phosphatidate cytidylyltransferase, mitochondrial (TAM41)
2. CDP-DG(14:0/15:1(9Z)) + Glycerol 3-phosphate => PGP(16:0/16:0) + Hydrogen Ion + Cytidine monophosphate; enzyme: CDP-diacylglycerol--glycerol-3-phosphate 3-phosphatidyltransferase (PGS1)
3. PGP(16:0/16:0) + water => phosphate + PG(16:0/16:0); enzyme: Phosphatidylglycerophosphatase GEP4, mitochondrial (GEP4)
4. PG(16:0/16:0) + CDP-DG(15:1(9Z)/22:1(9Z)) => Cytidine monophosphate + Hydrogen Ion + CL(14:0/15:1(9Z)/15:1(9Z)/22:1(9Z)); enzyme: Cardiolipin synthase (CRD1)
5. CL(14:0/15:1(9Z)/15:1(9Z)/22:1(9Z)) => 1-MLCL(0:0/14:0/15:1(9Z)/15:1(9Z)); enzyme: Cld1p (N1P9W4)
6. 2-MLCL(14:0/15:1(9Z)/15:1(9Z)/0:0) => CL(14:0/15:1(9Z)/15:1(9Z)/22:1(9Z)); enzyme: Taz1p (N1NWI7)

## Proteins
Probable 1-acyl-sn-glycerol-3-phosphate acyltransferase (SLC1, YDL052C, P33333); Glycerol-3-phosphate O-acyltransferase 1 (GPT1, YBL011W, P32784); Glycerol-3-phosphate O-acyltransferase 2 (GPT2, YKR067W, P36148); Lysophospholipid acyltransferase (ALE1, YOR175C, Q08548); CDP-diacylglycerol--glycerol-3-phosphate 3-phosphatidyltransferase (PGS1, YCL004W, P25578); Phosphatidate cytidylyltransferase (CDS1, YBR029C, P38221); Cardiolipin synthase (CRD1, YDL142C, Q07560); Lipase 5 (TGL5, YOR081C, Q12043); Lipase 4 (TGL4, YKR089C, P36165); Phosphatidylglycerophosphatase GEP4, mitochondrial (GEP4, YHR100C, P38812); Taz1p (N1NWI7); Cld1p (N1P9W4); Mitochondrial distribution and morphology protein 35 (MDM35, YKL053C-A, O60200); Mitochondrial distribution and morphology protein 10 (MDM10, YAL010C, P18409); Maintenance of mitochondrial morphology protein 1 (MMM1, YLL006W, P41800); Mitochondrial distribution and morphology protein 34 (MDM34, YGL219C, P53083); Phosphatidate cytidylyltransferase, mitochondrial (TAM41, YGR046W, P53230); Protein UPS1, mitochondrial (UPS1, YLR193C, Q05776); Lysophosphatidic acid:oleoyl-CoA acyltransferase 1 (LOA1, YPR139C, Q06508); Mitochondrial distribution and morphology protein 12 (MDM12, YOL009C, Q92328)

## Metabolites
Coenzyme A; Glycerol 3-phosphate; Pyrophosphate; LPA(16:0/0:0); Cytidine triphosphate; Palmityl-CoA; Dihydroxyacetone phosphate; Cytidine monophosphate; NADPH; NADP; hexadec-2-enoyl-CoA; palmitoyl-CoA; hydron; water; phosphate; PA(16:0/16:1(9Z)); CL(14:0/15:1(9Z)/15:1(9Z)/22:1(9Z)); 1-MLCL(0:0/14:0/15:1(9Z)/15:1(9Z)); 2-MLCL(14:0/15:1(9Z)/15:1(9Z)/0:0); CDP-DG(14:0/15:1(9Z)); CDP-DG(15:1(9Z)/22:1(9Z)); PA(14:0/15:1(9Z)); PGP(16:0/16:0); PG(16:0/16:0); Glycerone phosphate